De Novo Triacylglycerol Biosynthesis TG(22:2(13Z,16Z)/22:4(7Z,10Z,13Z,16Z)/22:2(13Z,16Z)) (SMP0025147, PW026022)

Organism: Homo sapiens
Category: Metabolic

Description
A triglyceride (TG, triacylglycerol, TAG, or triacylglyceride) is an ester derived from glycerol and three fatty acids. Triglycerides are the main constituents of body fat in humans and other animals, as well as vegetable fat. They are also present in the blood to enable the bidirectional transference of adipose fat and blood glucose from the liver, and are a major component of human skin oils. (Wikipedia) De novo biosynthesis of triglycerides is also known as the phosphatidic acid pathway, and it is mainly associated with the liver and adipose tissue. All membrane-localized enzymes are coloured dark green in the image. First, dihydroxyacetone phosphate (or glycerone phosphate) from glycolysis is used by the cytosolic enzyme glycerol-3-phosphate dehydrogenase [NAD(+)] to synthesize sn-glycerol 3-phosphate. Second, the mitochondrial outer membrane enzyme glycerol-3-phosphate acyltransferase esterifies an acyl-group to the sn-1 position of sn-glycerol 3-phosphate to form 1-acyl-sn-glycerol 3-phosphate (lysophosphatidic acid or LPA). The next three steps are localized to the endoplasmic reticulum membrane. The enzyme 1-acyl-sn-glycerol-3-phosphate acyltransferase converts LPA into phosphatidic acid (1,2-diacyl-sn-glycerol 3-phosphate) by esterifying an acyl-group to the sn-2 position of the glycerol backbone. Next, magnesium-dependent phosphatidate phosphatase catalyzes the conversion of phosphatidic acid into diacylglycerol. Last, the enzyme diacylglycerol O-acyltransferase synthesizes triacylglycerol from diacylglycerol and a fatty acyl-CoA.

Reactions
1. NADH + Dihydroxyacetone phosphate + Hydrogen Ion => NAD + Glycerol 3-phosphate; catalyst: Glycerol-3-phosphate dehydrogenase [NAD(+)], cytoplasmic (GPD1)
2. Docosadienoyl-CoA + Glycerol 3-phosphate => Coenzyme A + LPA(22:2(13Z,16Z)/0:0); catalyst: Glycerol-3-phosphate acyltransferase 1, mitochondrial (GPAM)
3. LPA(22:2(13Z,16Z)/0:0) + Adrenoyl-CoA => Coenzyme A + PA(22:2(13Z,16Z)/22:4(7Z,10Z,13Z,16Z)); catalyst: 1-acyl-sn-glycerol-3-phosphate acyltransferase alpha (AGPAT1)
4. Water + PA(22:2(13Z,16Z)/22:4(7Z,10Z,13Z,16Z)) => DG(22:2(13Z,16Z)/22:4(7Z,10Z,13Z,16Z)/0:0) + Phosphate; catalyst: Phosphatidate phosphatase LPIN1 (LPIN1)
5. DG(22:2(13Z,16Z)/22:4(7Z,10Z,13Z,16Z)/0:0) + Docosadienoyl-CoA => Coenzyme A + TG(22:2(13Z,16Z)/22:4(7Z,10Z,13Z,16Z)/22:2(13Z,16Z)); catalyst: Diacylglycerol O-acyltransferase 1 (DGAT1)

Linked pathways
Glycolysis via Dihydroxyacetone phosphate

Proteins
Glycerol-3-phosphate acyltransferase 1, mitochondrial (GPAM, Q9HCL2); Glycerol-3-phosphate dehydrogenase [NAD(+)], cytoplasmic (GPD1, P21695); 1-acyl-sn-glycerol-3-phosphate acyltransferase alpha (AGPAT1, Q99943); Diacylglycerol O-acyltransferase 1 (DGAT1, O75907); Phosphatidate phosphatase LPIN1 (LPIN1, Q14693)

Metabolites
Adrenoyl-CoA; Coenzyme A; DG(22:2(13Z,16Z)/22:4(7Z,10Z,13Z,16Z)/0:0); Dihydroxyacetone phosphate; Docosadienoyl-CoA; Glycerol 3-phosphate; Hydrogen Ion; LPA(22:2(13Z,16Z)/0:0); NAD; NADH; PA(22:2(13Z,16Z)/22:4(7Z,10Z,13Z,16Z)); Phosphate; TG(22:2(13Z,16Z)/22:4(7Z,10Z,13Z,16Z)/22:2(13Z,16Z)); Water

References
PMID 18238778, PMID 21873652, PMID 16214399, PMID 8944226, PMID 24549054, PMID 7772607, PMID 14702039, PMID 17974005